SRR9206150.asm1 (Gibbons-Lab/2021_microbiome_course_data): Other Amino Acid Metabolism
Organism: an organism or community that the file does not name
3 reactions and 2 genes.
The model file names no subsystems; reactions are grouped by the subsystem or pathway that their identifiers have in BiGG, VMH, KEGG or MetaCyc, so a group may be only a fragment of its pathway.

reaction | equation | compartment | EC | gene rule | PMID
Amidase | Acetamide + H2O => Acetate + Ammonium | cytosol | 3.5.1.4 | k141_116_427 | -
Choline dehydrogenase | Choline + NAD+ => Betaine aldehyde + H+ + NADH | cytosol | 1.1.1.1 | k141_90_272 | -
NH4OH dissociation | H+ + Ammonium hydroxide <=> H2O + Ammonium | cytosol | - | - | -